One subsystem of BiGGr 562_13783, a genome-scale metabolic model of Escherichia coli (genome 562.13783): 24 reactions and 24 genes.
The model file names no subsystems; reactions are grouped by the subsystem or pathway that their identifiers have in BiGG, VMH, KEGG or MetaCyc, so a group may be only a fragment of its pathway.

- D-erythrose 4-phosphate(2-) + water + phosphonatoenolpyruvate -> 7-phospho-2-dehydro-3-deoxy-D-arabino-heptonate + hydrogenphosphate in the cytosol. 3-deoxy-D-arabino-heptulosonate 7-phosphate synthetase (EC 2.5.1.54), encoded by JHIPOGAN_04827 or JHIPOGAN_00050 or JHIPOGAN_03688.
- 7-phospho-2-dehydro-3-deoxy-D-arabino-heptonate -> 3-dehydroquinate + hydrogenphosphate in the cytosol. 3-dehydroquinate synthase (EC 4.2.3.4), encoded by JHIPOGAN_01936.
- 3-dehydroquinate -> 3-dehydroshikimate + water in the cytosol. 3-dehydroquinate dehydratase, irreversible (EC 4.2.1.10), encoded by JHIPOGAN_03677.
- 3-dehydroshikimate + hydron + NADPH(4-) <-> NADP(3-) + shikimate in the cytosol. shikimate dehydrogenase (EC 1.1.1.25, 1.1.1.282), encoded by JHIPOGAN_02030 or JHIPOGAN_03676.
- NADP(3-) + (-)-quinic acid -> 3-dehydroquinate + 2 hydron + NADPH(4-) in the cytosol. Quinate dehydrogenase (NADP), encoded by JHIPOGAN_03676.
- 1-(2-carboxylatophenylamino)-1-deoxy-D-ribulose 5-phosphate(3-) + hydron -> (1S,2R)-1-C-(indol-3-yl)glycerol 3-phosphate(2-) + carbon dioxide + water in the cytosol. indole-3-glycerol-phosphate synthase (EC 4.1.1.48), encoded by JHIPOGAN_03145.
- (1S,2R)-1-C-(indol-3-yl)glycerol 3-phosphate(2-) -> glyceraldehyde 3-phosphate(2-) + 3H-indole in the cytosol. tryptophan synthase (indoleglycerol phosphate) (EC 4.1.2.8, 4.2.1.20), encoded by JHIPOGAN_03143 and JHIPOGAN_03144.
- water + L-tryptophan zwitterion <-> 3H-indole + ammonium + pyruvate in the cytosol. Tryptophanase (L-tryptophan) (EC 4.1.99.1), encoded by JHIPOGAN_01592.
- 3H-indole + L-serine -> water + L-tryptophan zwitterion in the cytosol. tryptophan synthase (indole) (EC 4.2.1.122, 4.2.1.20), encoded by JHIPOGAN_03143 and JHIPOGAN_03144.
- (1S,2R)-1-C-(indol-3-yl)glycerol 3-phosphate(2-) + L-serine -> glyceraldehyde 3-phosphate(2-) + water + L-tryptophan zwitterion in the cytosol. tryptophan synthase (indoleglycerol phosphate) (EC 4.2.1.20), encoded by JHIPOGAN_03143 and JHIPOGAN_03144.
- hydron + prephenate(2-) -> carbon dioxide + water + keto-phenylpyruvate in the cytosol. prephenate dehydratase (EC 4.2.1.51, 4.2.1.91), encoded by JHIPOGAN_04825.
- 2-oxoglutarate(2-) + L-phenylalanine zwitterion <-> L-glutamate(1-) + keto-phenylpyruvate in the cytosol. phenylalanine transaminase (EC 2.6.1.1, 2.6.1.5, 2.6.1.57), encoded by JHIPOGAN_01229 or JHIPOGAN_05038 or JHIPOGAN_01533.
- 2-oxoglutarate(2-) + L-tyrosine <-> 3-(4-hydroxyphenyl)pyruvate + L-glutamate(1-) in the cytosol. tyrosine transaminase (EC 2.6.1.1, 2.6.1.5, 2.6.1.57), encoded by JHIPOGAN_01229 or JHIPOGAN_05038 or JHIPOGAN_01533.
- ATP(4-) + shikimate -> ADP(3-) + hydron + 3-phosphonatoshikimate(3-) in the cytosol. shikimate kinase (EC 2.7.1.71), encoded by JHIPOGAN_01935 or JHIPOGAN_00448.
- phosphonatoenolpyruvate + 3-phosphonatoshikimate(3-) <-> 5-O-(1-carboxylatovinyl)-3-phosphonatoshikimate + hydrogenphosphate in the cytosol. 3-phosphoshikimate 1-carboxyvinyltransferase (EC 2.5.1.19), encoded by JHIPOGAN_05060.
- 5-O-(1-carboxylatovinyl)-3-phosphonatoshikimate -> chorismate(2-) + hydrogenphosphate in the cytosol. chorismate synthase (EC 4.2.3.5), encoded by JHIPOGAN_04491.
- chorismate(2-) + L-glutamine -> anthranilate + L-glutamate(1-) + hydron + pyruvate in the cytosol. anthranilate synthase (EC 4.1.3.27), encoded by JHIPOGAN_03146 and JHIPOGAN_03147.
- anthranilate + 5-O-phosphonato-alpha-D-ribofuranosyl diphosphate(5-) -> diphosphate(3-) + N-(5-phosphonato-beta-D-ribosyl)anthranilate in the cytosol. anthranilate phosphoribosyltransferase (EC 2.4.2.18), encoded by JHIPOGAN_03146.
- N-(5-phosphonato-beta-D-ribosyl)anthranilate -> 1-(2-carboxylatophenylamino)-1-deoxy-D-ribulose 5-phosphate(3-) in the cytosol. phosphoribosylanthranilate isomerase (irreversible) (EC 5.3.1.24), encoded by JHIPOGAN_03145.
- acetyl-CoA(4-) + anthranilate -> N-acetylanthranilate + coenzyme A(4-) in the cytosol. acetyl-CoA:anthranilate acetyltransferase, encoded by JHIPOGAN_03389.
- chorismate(2-) -> prephenate(2-) in the cytosol. chorismate mutase (EC 5.4.99.5), encoded by JHIPOGAN_04825 or JHIPOGAN_04826.
- NAD(1-) + prephenate(2-) -> 3-(4-hydroxyphenyl)pyruvate + carbon dioxide + NADH(2-) in the cytosol. prephenate dehydrogenase (EC 1.3.1.12), encoded by JHIPOGAN_04826.
- water + O(4)-phosphonatotyrosine(2-) -> hydrogenphosphate + L-tyrosine in the periplasm. phospho-L-tyrosine phosphatase (periplasmic), encoded by JHIPOGAN_01227.
- NAD(1-) + (-)-quinic acid -> 3-dehydroquinate + 2 hydron + NADH(2-) in the cytosol. Quinate dehydrogenase (EC 1.1.1.24, 1.1.1.282), encoded by JHIPOGAN_03676.

Subsystem: Tyrosine, Tryptophan, and Phenylalanine Metabolism